One subsystem of blankName (saracardoso/Metabolic_Models), a genome-scale metabolic model of Homo sapiens: 62 reactions and 22 genes.

reaction | equation | compartment | EC | gene rule | PMID
MAR00709 | H2O + palmitoyl-CoA -> CoA + H+ + palmitate | peroxisome | 3.1.2.2, 3.1.2.22 | ACOT7 or ACOT2 or PPT1 or BAAT or ACOT4 or ACOT1 or ACOT6 or PPT2 or EGFL8 | 10092594, 6151837 Closed in the default model.
MAR02172 | dodecanoyl-[ACP] + H2O -> [ACP] + H+ + lauric acid | cytosol | 3.1.2.14, 3.1.2.21 | OLAH or FASN | - Closed in the default model.
MAR02150 | [ACP] + acetyl-CoA -> acetyl-[ACP] + CoA | cytosol | 2.3.1.85 | FASN | 11750882, 4452359, 6137188, 7567999, 7834997, 8962082 Closed in the default model.
MAR02151 | [ACP] + malonyl-CoA -> CoA + malonyl-[ACP] | cytosol | 2.3.1.85, 2.3.1.39 | MCAT or FASN | 11750882, 12882974, 4452359, 6137188, 7567999, 7834997, 8962082 Closed in the default model.
3-Oxoacyl-Acp Synthase, Mitochondrial Polyunsaturated Fatty Acid Biosynthesis | H+ + hexadecanoyl-[ACP] + malonyl-[ACP] -> [ACP] + CO2 + 3-Oxostearoyl-ACP | cytosol | 2.3.1.85 | OXSM | 11750882, 4452359, 6137188, 7567999, 7834997, 8962082 Closed in the default model.
Fatty Acid Synthase Polyunsaturated Fatty Acid Biosynthesis | H+ + NADPH + 3-Oxostearoyl-ACP -> NADP+ + 3-Hydroxystearoyl-ACP | cytosol | 2.3.1.85 | FASN | 11750882, 4452359, 6137188, 7567999, 7834997, 8962082 Closed in the default model.
Fatty Acid Synthase Polyunsaturated Fatty Acid Biosynthesis | 3-Hydroxystearoyl-ACP -> H2O + (2E)-Octadecenoyl-ACP | cytosol | 2.3.1.85 | FASN | 7567999 Closed in the default model.
Fatty Acid Synthase Polyunsaturated Fatty Acid Biosynthesis | H+ + NADPH + (2E)-Octadecenoyl-ACP -> NADP+ + Stearoyl-ACP | cytosol | 2.3.1.85 | FASN | 7567999 Closed in the default model.
Oleoyl-Acp Hydrolase | H2O + Stearoyl-ACP -> [ACP] + H+ + stearate | cytosol | 2.3.1.85 | OLAH | 7567999 Closed in the default model.
MAR02177 | H2O + tetradecanoyl-[ACP] -> [ACP] + H+ + myristic acid | cytosol | 3.1.2.14, 2.3.1.85 | OLAH or FASN | - Closed in the default model.
MAR02182 | H2O + hexadecanoyl-[ACP] -> [ACP] + H+ + palmitate | cytosol | 3.1.2.14, 2.3.1.85 | OLAH or FASN | 7567999 Closed in the default model.
Fas180 | 3 H+ + malonyl-CoA + 2 NADPH + palmitate -> CO2 + CoA + H2O + 2 NADP+ + stearate | cytosol | 2.7.1.91 | - | 22041191 Closed in the default model.
MAR02248 | H2O + tridecanoyl-[ACP] -> [ACP] + H+ + tridecylic acid | cytosol | 3.1.2.14, 2.3.1.85 | OLAH or FASN | - Closed in the default model.
MAR02253 | H2O + pentadecanoyl-[ACP] -> [ACP] + H+ + pentadecylic acid | cytosol | 3.1.2.14, 2.3.1.85 | OLAH or FASN | - Closed in the default model.
MAR02258 | H2O + heptadecanoyl-[ACP] -> [ACP] + H+ + margaric acid | cytosol | 3.1.2.14, 2.3.1.85 | OLAH or FASN | - Closed in the default model.
Fatty Acyl Coenzyme A Desaturase (N-C18:2CoA -> N-C18:3CoA) | H+ + linolenoyl-CoA + NADH + O2 -> (6Z,9Z,12Z,15Z)-octadecatetraenoyl-CoA + 2 H2O + NAD+ | cytosol | 1.14.19.1 | FADS2 | -
Fatty-Acyl Coenzyme A Elongation (N-C20:4CoA) | (6Z,9Z,12Z,15Z)-octadecatetraenoyl-CoA + 5 H+ + malonyl-CoA + 4 NADPH + O2 -> (8Z,11Z,14Z,17Z)-eicosatetraenoyl-CoA + CO2 + CoA + 3 H2O + 4 NADP+ | cytosol | 2.3.1.86 | ELOVL5 or ELOVL4 or ELOVL6 or ELOVL2 | 11138005, 15189125 Closed in the default model.
Fatty Acyl Coenzyme A Desaturase (N-C20:4CoA -> N-C20:5CoA) | (8Z,11Z,14Z,17Z)-eicosatetraenoyl-CoA + H+ + NADH + O2 -> (5Z,8Z,11Z,14Z,17Z)-eicosapentaenoyl-CoA + 2 H2O + NAD+ | cytosol | 1.14.19.1 | FADS1 | - Closed in the default model.
Fatty-Acyl Coenzyme A Elongation (N-C20:5CoA) | (5Z,8Z,11Z,14Z,17Z)-eicosapentaenoyl-CoA + 5 H+ + malonyl-CoA + 4 NADPH + O2 -> (7Z,10Z,13Z,16Z,19Z)-docosapentaenoyl-CoA + CO2 + CoA + 3 H2O + 4 NADP+ | cytosol | 2.3.1.86 | ELOVL5 or ELOVL4 or ELOVL6 or ELOVL2 | 11138005, 15189125 Closed in the default model.
Fatty Acyl Coenzyme A Desaturase (N-C18:2CoA -> N-C18:3CoA) | H+ + linoleoyl-CoA + NADH + O2 -> gamma-linolenoyl-CoA + 2 H2O + NAD+ | cytosol | 1.14.99.25 | FADS2 or FADS1 | - Closed in the default model.
Fatty-Acyl Coenzyme A Elongation (N-C18:3CoA) | gamma-linolenoyl-CoA + 5 H+ + malonyl-CoA + 4 NADPH + O2 -> CO2 + CoA + dihomo-gamma-linolenoyl-CoA + 3 H2O + 4 NADP+ | cytosol | 2.3.1.86 | ELOVL5 or ELOVL4 or ELOVL6 or ELOVL2 | 11138005, 15189125 Closed in the default model.
Fatty Acyl Coenzyme A Desaturase (N-C20:3CoA -> N-C20:4CoA) | dihomo-gamma-linolenoyl-CoA + H+ + NADH + O2 -> arachidonyl-CoA + 2 H2O + NAD+ | cytosol | 1.14.19.1 | FADS1 | - Closed in the default model.
Fatty-Acyl Coenzyme A Elongation (N-C20:4CoA) | arachidonyl-CoA + 5 H+ + malonyl-CoA + 4 NADPH + O2 -> (7Z,10Z,13Z,16Z)-docosatetraenoyl-CoA + CO2 + CoA + 3 H2O + 4 NADP+ | cytosol | 2.3.1.86 | ELOVL5 or ELOVL4 or ELOVL6 or ELOVL2 | 11138005, 15189125 Closed in the default model.
Fatty Acyl Coenzyme A Desaturase (N-C22:4CoA -> N-C22:5CoA) | H+ + NADH + O2 + (7Z,10Z,13Z,16Z)-docosatetraenoyl-CoA -> (4Z,7Z,10Z,13Z,16Z)-docosapentaenoyl-CoA + 2 H2O + NAD+ | peroxisome | 1.14.19.1 | - | -
Fatty Acyl Coenzyme A Desaturase (N-C22:5CoA -> N-C22:6CoA) | H+ + NADH + O2 + (7Z,10Z,13Z,16Z,19Z)-docosapentaenoyl-CoA -> (4Z,7Z,10Z,13Z,16Z,19Z)-docosahexaenoyl-CoA + 2 H2O + NAD+ | peroxisome | 1.14.19.1 | - | -
Fatty Acyl Coenzyme A Synthase (N-C8:0CoA), Lumped Reaction | acetyl-CoA + 9 H+ + 3 malonyl-CoA + 6 NADPH -> 3 CO2 + 3 CoA + 3 H2O + 6 NADP+ + octanoyl-CoA | cytosol | 2.3.1.86 | FASN | 11756679, 15507492, 2669958 Closed in the default model.
Fatty Acyl Coenzyme A Synthase (N-C10:0CoA) | 3 H+ + malonyl-CoA + 2 NADPH + octanoyl-CoA -> CO2 + CoA + decanoyl-CoA + H2O + 2 NADP+ | cytosol | 2.3.1.86 | - | 11756679, 15507492, 2669958 Closed in the default model.
Fatty-Acyl Coenzyme A Synthase (N-C12:0CoA) | decanoyl-CoA + 3 H+ + malonyl-CoA + 2 NADPH -> CO2 + CoA + H2O + lauroyl-CoA + 2 NADP+ | cytosol | 2.3.1.86 | - | 11756679, 15507492 Closed in the default model.
Fatty-Acyl Coenzyme A Synthase (N-C14:0CoA) | 3 H+ + lauroyl-CoA + malonyl-CoA + 2 NADPH -> CO2 + CoA + H2O + myristoyl-CoA + 2 NADP+ | cytosol | 2.3.1.86 | - | 11756679, 15507492, 2669958 Closed in the default model.
Fatty-Acyl Coenzyme A Synthase (N-C16:0CoA) | 3 H+ + malonyl-CoA + myristoyl-CoA + 2 NADPH -> CO2 + CoA + H2O + 2 NADP+ + palmitoyl-CoA | cytosol | 2.3.1.86 | - | 11756679, 15507492, 2669958 Closed in the default model.
Palmitoyl Coenzyme A Desaturase (N-C16:0CoA -> N-C16:1CoA) | H+ + NADH + O2 + palmitoyl-CoA -> 2 H2O + NAD+ + palmitoleoyl-CoA | cytosol | 1.14.19.1 | SCD | 14967823
RE3241C | H+ + malonyl-CoA + palmitoleoyl-CoA -> CO2 + CoA + 3-Oxo-Cis-9-Octadecenoyl Coenzyme A | cytosol | 2.3.1.16 | ELOVL5 or ELOVL4 or ELOVL6 or ELOVL2 | 10970790 Closed in the default model.
RE3242C | H+ + NADPH + 3-Oxo-Cis-9-Octadecenoyl Coenzyme A -> NADP+ + 3(S)-Hydroxy-Cis-9-Octadecenoyl Coenzyme A | cytosol | 2.3.1.16 | - | 10970790 Closed in the default model.
RE3243C | 3(S)-Hydroxy-Cis-9-Octadecenoyl Coenzyme A -> H2O + Trans,Cis-2,9-Octadecadienoyl Coenzyme A | cytosol | 4.2.1.17 | - | 10970790, 11567032, 2114179 Closed in the default model.
RE3244C | H+ + NADPH + Trans,Cis-2,9-Octadecadienoyl Coenzyme A -> NADP+ + oleoyl-CoA | cytosol | 5.1.99.4 | - | 10970790 Closed in the default model.
Fatty Acyl Coenzyme A Desaturase (N-C18:1CoA -> N-C18:2CoA) | H+ + NADH + O2 + oleoyl-CoA -> (6Z,9Z)-octadecadienoyl-CoA + 2 H2O + NAD+ | cytosol | 1.14.99.25 | FADS2 | -
Fatty-Acyl Coenzyme A Synthase (N-C18:0CoA) | 3 H+ + malonyl-CoA + 2 NADPH + palmitoyl-CoA -> CO2 + CoA + H2O + 2 NADP+ + stearoyl-CoA | cytosol | 2.3.1.86 | - | 11756679, 15507492, 2669958 Closed in the default model.
Stearoyl Coenzyme A Desaturase (N-C18:0CoA -> N-C18:1CoA) | H+ + NADH + O2 + stearoyl-CoA -> 2 H2O + NAD+ + oleoyl-CoA | cytosol | 1.14.19.1 | SCD | 14967823
Stearoyl Coenzyme A Desaturase (N-C18:0CoA -> N-C18:1CoA) | H+ + NADH + O2 + stearoyl-CoA -> 2 H2O + NAD+ + 11-Octadecenoyl Coenzyme A | cytosol | 1.14.19.1 | SCD | 14967823
Fatty Acyl Coenzyme A Desaturase (N-C18:1CoA -> N-C18:2CoA) | H+ + NADH + O2 + 11-Octadecenoyl Coenzyme A -> (6Z,9Z)-octadecadienoyl-CoA + 2 H2O + NAD+ | cytosol | 1.14.19.1 | FADS2 | -
Stearoyl Coenzyme A Desaturase (N-C18:0CoA -> N-C18:1CoA) | H+ + NADH + O2 + stearoyl-CoA -> (2E)-octadecenoyl-CoA + 2 H2O + NAD+ | cytosol | 1.14.19.1 | SCD | 14967823
Fatty Acyl Coenzyme A Desaturase (N-C18:1CoA -> N-C18:2CoA) | (2E)-octadecenoyl-CoA + H+ + NADH + O2 -> (6Z,9Z)-octadecadienoyl-CoA + 2 H2O + NAD+ | cytosol | 1.14.99.25 | FADS2 | -
Desaturation of Myristic Acid to 9-Tetradecenoic Acid | H+ + myristoyl-CoA + NADH + O2 -> 2 H2O + NAD+ + Tetradecenoyl Coenzyme A (N-C14:1) | cytosol | 1.14.19.1 | FADS2 | -
B-Ketoacyl Synthetase (Palmitate, N-C16:0) | acetyl-CoA + 20 H+ + 7 malonyl-CoA + 14 NADPH -> 7 CO2 + 8 CoA + 6 H2O + 14 NADP+ + palmitate | cytosol | 2.3.1.85 | - | 11756679, 15507492, 2669958 Closed in the default model.
(3R)-3-Hydroxytetradecanoyl-[Acyl-Carrier-Protein]:NADP+ Oxidoreductase Fatty Acid Biosynthesis | HMA + NADP+ -> 3-oxotetradecanoyl-[ACP] + H+ + NADPH | cytosol | 2.3.1.85 | FASN | 11750882, 4452359, 6137188, 7567999, 7834997, 8962082 Closed in the default model.
RE0569E | H+ + malonyl-CoA + eicosanoyl-CoA -> CO2 + CoA + 3-oxodocosanoyl-CoA | extracellular | - | LOXL2 | 10479480 Closed in the default model.
RE3241R | H+ + malonyl-CoA + palmitoleoyl-CoA -> CO2 + CoA + 3-Oxo-Cis-9-Octadecenoyl Coenzyme A | endoplasmic reticulum | 2.3.1.16 | ELOVL5 or ELOVL1 or ELOVL6 or ELOVL2 | 10970790
RE3242R | H+ + NADPH + 3-Oxo-Cis-9-Octadecenoyl Coenzyme A <-> NADP+ + 3(S)-Hydroxy-Cis-9-Octadecenoyl Coenzyme A | endoplasmic reticulum | 4.2.1.17 | ELOVL1 | 10970790
RE3243R | 3(S)-Hydroxy-Cis-9-Octadecenoyl Coenzyme A <-> H2O + Trans,Cis-2,9-Octadecadienoyl Coenzyme A | endoplasmic reticulum | 4.2.1.17 | ELOVL1 | 10970790, 11567032, 2114179
RE3244R | H+ + NADPH + Trans,Cis-2,9-Octadecadienoyl Coenzyme A <-> NADP+ + oleoyl-CoA | endoplasmic reticulum | - | ELOVL1 | 10970790
RE3224R | H+ + malonyl-CoA + oleoyl-CoA -> CO2 + CoA + 3-oxo-11-cis-eicosenoyl-CoA | endoplasmic reticulum | - | ELOVL5 or ELOVL1 or ELOVL6 or ELOVL2 | 10970790
RE3227R | H+ + NADPH + 3-oxo-11-cis-eicosenoyl-CoA <-> NADP+ + 3(S)-hydroxy-11-cis-eicosenoyl-CoA | endoplasmic reticulum | - | ELOVL1 | 10970790
RE3228R | 3(S)-hydroxy-11-cis-eicosenoyl-CoA <-> H2O + trans,cis-2,11-eicosadienoyl-CoA | endoplasmic reticulum | - | ELOVL1 | 10970790
RE3229R | H+ + NADPH + trans,cis-2,11-eicosadienoyl-CoA <-> (11Z)-eicosenoyl-CoA + NADP+ | endoplasmic reticulum | - | ELOVL1 | 10970790
RE3225R | (11Z)-eicosenoyl-CoA + H+ + malonyl-CoA -> CO2 + CoA + 3-oxo-13cis-docosenoyl-CoA | endoplasmic reticulum | - | ELOVL5 or ELOVL1 or ELOVL6 or ELOVL2 | 10970790
RE3230R | H+ + NADPH + 3-oxo-13cis-docosenoyl-CoA <-> NADP+ + 3(S)-hydroxy-13-cis-docosenoyl-CoA | endoplasmic reticulum | - | ELOVL1 | 10970790
RE3231R | 3(S)-hydroxy-13-cis-docosenoyl-CoA <-> H2O + trans,cis-2,13-docosadienoyl-CoA | endoplasmic reticulum | - | ELOVL1 | 10970790
RE3232R | H+ + NADPH + trans,cis-2,13-docosadienoyl-CoA <-> (13Z)-docosenoyl-CoA + NADP+ | endoplasmic reticulum | - | ELOVL1 | 10970790
RE3226R | (13Z)-docosenoyl-CoA + H+ + malonyl-CoA -> CO2 + CoA + 3-oxo-cis-15-tetracosaenoyl-CoA | endoplasmic reticulum | - | ELOVL5 or ELOVL1 or ELOVL6 or ELOVL2 | 10970790
RE3234R | H+ + NADPH + 3-oxo-cis-15-tetracosaenoyl-CoA <-> NADP+ + 3(S)-hydroxy-cis-15-tetracosaenoyl-CoA | endoplasmic reticulum | 1.1.1.35 | ELOVL1 | 10970790
RE3235R | 3(S)-hydroxy-cis-15-tetracosaenoyl-CoA <-> H2O + trans,cis-2,15-tetracosadienoyl-CoA | endoplasmic reticulum | 1.1.1.35 | ELOVL1 | 10970790
RE3236R | H+ + NADPH + trans,cis-2,15-tetracosadienoyl-CoA <-> (15Z)-tetracosenoyl-CoA + NADP+ | endoplasmic reticulum | - | ELOVL1 | 10970790

Genes: ACOT7, ACOT2, PPT1, BAAT, ACOT4, ACOT1, ACOT6, PPT2, EGFL8, FASN, MCAT, OLAH, SCD, FADS2, FADS1, ELOVL5, ELOVL4, ELOVL6, ELOVL2, OXSM, LOXL2, ELOVL1

Subsystem: Fatty acid biosynthesis